Pathway: Metabolic pathways - Nelumbo nucifera (sacred lotus) (part 9 of 12)
KEGG pathway nnu01100
Organism: Nelumbo nucifera (sacred lotus) (Eukaryotes > Plants > Eudicots > Lotus family)
Genes are placed on KEGG's reference pathway by orthology. The organism may not use every step.

## Further reactions
- Isopentenyladenosine-5'-triphosphate <=> trans-Zeatin riboside triphosphate. Isopentenyladenosine-5'-triphosphate + [Reduced NADPH---hemoprotein reductase] + Oxygen <=> trans-Zeatin riboside triphosphate + [Oxidized NADPH---hemoprotein reductase] + H2O (R08053). Catalysed by cytokinin trans-hydroxylase: 104601870, 104602968.
- 3-Methyl-2-oxobutanoic acid <=> [Dihydrolipoyllysine-residue (2-methylpropanoyl)transferase] S-(2-methylpropanoyl)dihydrolipoyllysine. 3-Methyl-2-oxobutanoic acid + Enzyme N6-(lipoyl)lysine <=> [Dihydrolipoyllysine-residue (2-methylpropanoyl)transferase] S-(2-methylpropanoyl)dihydrolipoyllysine + CO2 (R01701, EC 1.2.4.4). Catalysed by 2-oxoisovalerate dehydrogenase E1 component subunit alpha: 104599555, 104606714; 2-oxoisovalerate dehydrogenase E1 component subunit beta: 104597693.
- 2-Oxobutanoate <=> 2-(alpha-Hydroxypropyl)thiamine diphosphate. 2-Oxobutanoate + Thiamin diphosphate <=> 2-(alpha-Hydroxypropyl)thiamine diphosphate + CO2 (R10996, EC 1.2.4.4). Catalysed by 2-oxoisovalerate dehydrogenase E1 component subunit alpha: 104599555, 104606714; 2-oxoisovalerate dehydrogenase E1 component subunit beta: 104597693.
- 2-(alpha-Hydroxypropyl)thiamine diphosphate <=> Enzyme N6-(S-propyldihydrolipoyl)lysine. 2-(alpha-Hydroxypropyl)thiamine diphosphate + Enzyme N6-(lipoyl)lysine <=> Enzyme N6-(S-propyldihydrolipoyl)lysine + Thiamin diphosphate (R10997, EC 1.2.4.4). Catalysed by 2-oxoisovalerate dehydrogenase E1 component subunit alpha: 104599555, 104606714; 2-oxoisovalerate dehydrogenase E1 component subunit beta: 104597693.
- (S)-3-Methyl-2-oxopentanoic acid <=> [Dihydrolipoyllysine-residue (2-methylpropanoyl)transferase] S-(2-methylbutanoyl)dihydrolipoyllysine. (S)-3-Methyl-2-oxopentanoic acid + Enzyme N6-(lipoyl)lysine <=> [Dihydrolipoyllysine-residue (2-methylpropanoyl)transferase] S-(2-methylbutanoyl)dihydrolipoyllysine + CO2 (R04225, EC 1.2.4.4). Catalysed by 2-oxoisovalerate dehydrogenase E1 component subunit alpha: 104599555, 104606714; 2-oxoisovalerate dehydrogenase E1 component subunit beta: 104597693.
- (S)-2-Methylbutanoyl-CoA <=> [Dihydrolipoyllysine-residue (2-methylpropanoyl)transferase] S-(2-methylbutanoyl)dihydrolipoyllysine. (S)-2-Methylbutanoyl-CoA + Enzyme N6-(dihydrolipoyl)lysine <=> CoA + [Dihydrolipoyllysine-residue (2-methylpropanoyl)transferase] S-(2-methylbutanoyl)dihydrolipoyllysine (R03174, EC 2.3.1.168). Catalysed by 2-oxoisovalerate dehydrogenase E2 component (dihydrolipoyl transacylase): BCE2.
- alpha-D-Glucose <=> D-Fructose (R00878, EC 5.3.1.5). Catalysed by xylose isomerase: 104599094.
- D-Fructose <=> D-Fructose 6-phosphate. ATP + D-Fructose <=> ADP + D-Fructose 6-phosphate (R00760, EC 2.7.1.1, 2.7.1.4). Catalysed by hexokinase: 104589874, HXK2, 104604479, HXK3, HKL3, 104608892, 104608947; fructokinase: 104593917, 104596223, 104600730, 104605215.
- D-Fructose 1-phosphate <=> Glycerone phosphate. D-Fructose 1-phosphate <=> Glycerone phosphate + D-Glyceraldehyde (R02568, EC 4.1.2.13). Catalysed by fructose-bisphosphate aldolase, class I: FBA4, 104589811, 104592611, 104594310, 104602041, 104607517, 104612484, PDE345.
- alpha-D-Glucose <=> beta-D-Glucose (R01602, EC 5.1.3.3). Catalysed by aldose 1-epimerase: 104586790, 104596537, 104597087, 104603444, 104609989.
- beta-D-Glucose <=> beta-D-Glucose 6-phosphate. ATP + beta-D-Glucose <=> ADP + beta-D-Glucose 6-phosphate (R01600, EC 2.7.1.1). Catalysed by hexokinase: 104589874, HXK2, 104604479, HXK3, HKL3, 104608892, 104608947.
- CTP <=> CMP. CTP + H2O <=> CMP + Diphosphate (R00515, EC 3.6.1.9). Catalysed by ectonucleotide pyrophosphatase/phosphodiesterase family member 1/3: 104600744.
- CMP <=> Cytidine. CMP + H2O <=> Cytidine + Orthophosphate (R00511, EC 3.1.3.5, 3.1.3.91). Catalysed by 5'/3'-nucleotidase: 104586648, 104596523, 104600684; 7-methylguanosine nucleotidase: 104601436.
- Cytidine <=> Uridine. Cytidine + H2O <=> Uridine + Ammonia (R01878, EC 3.5.4.5). Catalysed by cytidine deaminase: CDA1 (104586599), 104600750, 104605816, 104607207.
- Uridine <=> Uracil. Uridine + H2O <=> Uracil + D-Ribose (R01080, EC 3.2.2.3). Catalysed by uridine nucleosidase: 104588224, URH2 (104593360), 104607715.
- Malonate <=> Malonyl-CoA. ATP + Malonate + CoA <=> AMP + Diphosphate + Malonyl-CoA (R12300, EC 6.2.1.76, 6.2.1.-). Catalysed by malonyl-CoA/methylmalonyl-CoA synthetase: AAE13.
- Uracil <=> Pseudouridine 5'-phosphate. Uracil + D-Ribose 5-phosphate <=> Pseudouridine 5'-phosphate + H2O (R01055, EC 4.2.1.70). Catalysed by pseudouridylate synthase: 104586286.
- CMP <=> Cytidine. ATP + Cytidine <=> ADP + CMP (R00513, EC 2.7.1.48). Catalysed by uridine kinase: 104592917, 104593057, 104594309, 104600491.
- CMP <=> Cytidine. UTP + Cytidine <=> UDP + CMP (R00516). Catalysed by uridine kinase: 104592917, 104593057, 104594309, 104600491.
- CMP <=> Cytidine. GTP + Cytidine <=> GDP + CMP (R00517, EC 2.7.1.48). Catalysed by uridine kinase: 104592917, 104593057, 104594309, 104600491.
- CMP <=> Cytidine. dATP + Cytidine <=> dADP + CMP (R01548). Catalysed by uridine kinase: 104592917, 104593057, 104594309, 104600491.
- CMP <=> Cytidine. dGTP + Cytidine <=> dGDP + CMP (R02091). Catalysed by uridine kinase: 104592917, 104593057, 104594309, 104600491.
- CMP <=> Cytidine. dCTP + Cytidine <=> dCDP + CMP (R02371). Catalysed by uridine kinase: 104592917, 104593057, 104594309, 104600491.
- CMP <=> Cytidine. dUTP + Cytidine <=> dUDP + CMP (R02372). Catalysed by uridine kinase: 104592917, 104593057, 104594309, 104600491.
- CTP <=> CDP. CTP + H2O <=> CDP + Orthophosphate (R00569, EC 3.6.1.5). Catalysed by apyrase: 104589665, 104597560, 104598126; apyrase: 104589842.
- CDP <=> CMP. ATP + CMP <=> ADP + CDP (R00512, EC 2.7.4.14). Catalysed by UMP-CMP kinase: 104598600, 104603923, 104606422, 104609882.
- CDP <=> CMP. CDP + H2O <=> CMP + Orthophosphate (R00514, EC 3.6.1.5). Catalysed by apyrase: 104589665, 104597560, 104598126; apyrase: 104589842.
- dCTP <=> dCMP. dCTP + H2O <=> dCMP + Diphosphate (R01668, EC 3.6.1.12). Catalysed by dCTP diphosphatase: 104586285, 104598028, 104598499, 104600908, 104602822.
- UTP <=> UDP. UTP + H2O <=> UDP + Orthophosphate (R00159, EC 3.6.1.5). Catalysed by apyrase: 104589665, 104597560, 104598126; apyrase: 104589842.
- dUDP <=> dUMP. ATP + dUMP <=> ADP + dUDP (R02098, EC 2.7.4.9). Catalysed by dTMP kinase: ZEU1.
- dUMP <=> dCMP. dCMP + H2O <=> dUMP + Ammonia (R01663, EC 3.5.4.12). Catalysed by dCMP deaminase: 104591727.
- Cadaverine <=> 5-Aminopentanal. Cadaverine + H2O + Oxygen <=> 5-Aminopentanal + Ammonia + Hydrogen peroxide (R06740, EC 1.4.3.21). Catalysed by primary-amine oxidase: 104591482, 104593101, 104596514, 104602256, 104611496.
- (S)-2,3,4,5-Tetrahydropyridine-2-carboxylate <=> L-Pipecolate. L-Pipecolate + Oxygen <=> (S)-2,3,4,5-Tetrahydropyridine-2-carboxylate + Hydrogen peroxide (R02204, EC 1.5.3.7). Catalysed by sarcosine oxidase / L-pipecolate oxidase: 104609076.
- L-Serine <=> D-Serine (R00589, EC 5.1.1.18). Catalysed by serine racemase: SR (104596097).
- L-Serine <=> 5,10-Methylenetetrahydromethanopterin. L-Serine + 5,6,7,8-Tetrahydromethanopterin <=> 5,10-Methylenetetrahydromethanopterin + Glycine + H2O (R09099, EC 2.1.2.1). Catalysed by glycine hydroxymethyltransferase: SHM3, 104588452, 104588714, 104595554, 104609082, 104612058, 109114895.
- Chitin <=> N-Acetyl-D-glucosamine. Chitin + H2O <=> N-Acetyl-D-glucosamine + Chitin (R01206, EC 3.2.1.14). Catalysed by chitinase: 104591123, 104593438, 104593439, 104598277, 104598285, 104598377, 104603212, 104603350, 104603515, 104605244, 104605245, 104605246, 104605247, 104610684, 104610685, 104612307; basic endochitinase B: 104587091, 104587092, 104587093, 104609578, 104609579.
- Chitin <=> Chitobiose. Chitin + H2O <=> Chitobiose + Chitin (R02334, EC 3.2.1.14). Catalysed by chitinase: 104591123, 104593438, 104593439, 104598277, 104598285, 104598377, 104603212, 104603350, 104603515, 104605244, 104605245, 104605246, 104605247, 104610684, 104610685, 104612307; basic endochitinase B: 104587091, 104587092, 104587093, 104609578, 104609579.
- Chitobiose <=> N-Acetyl-D-glucosamine. Chitobiose + H2O <=> 2 N-Acetyl-D-glucosamine (R00022, EC 3.2.1.52). Catalysed by hexosaminidase: 104593662, HEXO1, HEXO2, 104612173.
- Uroporphyrinogen I <=> Coproporphyrinogen I. Uroporphyrinogen I <=> Coproporphyrinogen I + 4 CO2 (R04972, EC 4.1.1.37). Catalysed by uroporphyrinogen decarboxylase: HEME1, HEME2.
- Protoporphyrin <=> Magnesium protoporphyrin. ATP + Protoporphyrin + Magnesium cation + H2O <=> ADP + Orthophosphate + Magnesium protoporphyrin + 2 H+ (R03877, EC 6.6.1.1). Catalysed by magnesium chelatase subunit H: 104585878, GUN5 (104589963); magnesium chelatase subunit D: ALB1 (104589578); magnesium chelatase subunit I: 104591883.
- Magnesium protoporphyrin <=> Magnesium protoporphyrin monomethyl ester. S-Adenosyl-L-methionine + Magnesium protoporphyrin <=> S-Adenosyl-L-homocysteine + Magnesium protoporphyrin monomethyl ester (R04237, EC 2.1.1.11). Catalysed by magnesium-protoporphyrin O-methyltransferase: CHLM (104592756).
- Links NADPH + Magnesium protoporphyrin monomethyl ester and NADP+ + Divinylprotochlorophyllide. Magnesium protoporphyrin monomethyl ester + 3 NADPH + 3 H+ + 3 Oxygen <=> Divinylprotochlorophyllide + 3 NADP+ + 5 H2O (R10068, EC 1.14.13.81). Catalysed by magnesium-protoporphyrin IX monomethyl ester (oxidative) cyclase: CRD1 (104593560).
- Protochlorophyllide <=> Chlorophyllide. Chlorophyllide + NADP+ <=> Protochlorophyllide + NADPH + H+ (R03845, EC 1.3.1.33). Catalysed by protochlorophyllide reductase: 104586453, 104588887.
- Chlorophyllide <=> Chlorophyll a. Chlorophyll a + H2O <=> Chlorophyllide + Phytol (R05618, EC 3.1.1.14). Catalysed by chlorophyllase: 104596611, 104596676.
- Chlorophyllide <=> Chlorophyll a. Chlorophyllide + Phytyl diphosphate <=> Chlorophyll a + Diphosphate (R06284, EC 2.5.1.62). Catalysed by chlorophyll/bacteriochlorophyll a synthase: 104594932, 104602567.
- Chlorophyllide <=> 7(1)-Hydroxychlorophyllide a. Chlorophyllide + Oxygen + NADPH + H+ <=> 7(1)-Hydroxychlorophyllide a + H2O + NADP+ (R08203, EC 1.14.13.122). Catalysed by chlorophyllide a oxygenase: CH1 (104587061), 104587818.
- 7(1)-Hydroxychlorophyllide a <=> Chlorophyllide b. 7(1)-Hydroxychlorophyllide a + Oxygen + NADPH + H+ <=> Chlorophyllide b + 2 H2O + NADP+ (R08204, EC 1.14.13.122). Catalysed by chlorophyllide a oxygenase: CH1, 104587818.
- 7(1)-Hydroxychlorophyllide a <=> Chlorophyllide b. 7(1)-Hydroxychlorophyllide a + NAD+ <=> Chlorophyllide b + NADH + H+ (R08914, EC 1.1.1.294). Catalysed by chlorophyll(ide) b reductase: 104592199, 104595194, NOL (104604139).
- 7(1)-Hydroxychlorophyllide a <=> Chlorophyllide b. 7(1)-Hydroxychlorophyllide a + NADP+ <=> Chlorophyllide b + NADPH + H+ (R08915, EC 1.1.1.294). Catalysed by chlorophyll(ide) b reductase: 104592199, 104595194, NOL.
- Divinylprotochlorophyllide <=> Protochlorophyllide. Divinylprotochlorophyllide + NADPH + H+ <=> Protochlorophyllide + NADP+ (R06896, EC 1.3.1.75). Catalysed by divinyl chlorophyllide a 8-vinyl-reductase: PCB2 (104585991).
- Heme <=> Heme O. Heme + H2O + trans,trans-Farnesyl diphosphate <=> Heme O + Diphosphate (R07411, EC 2.5.1.141). Catalysed by heme o synthase: COX10 (104606446).
- Heme O <=> Heme A. Heme O + H2O + 2 Acceptor <=> Heme A + 2 Reduced acceptor (R07412, EC 1.17.99.9). Catalysed by heme a synthase: COX15 (104608280).
- Heme <=> Biliverdin. Heme + 6 Reduced ferredoxin + 3 Oxygen + 6 H+ <=> Biliverdin + Fe2+ + CO + 6 Oxidized ferredoxin + 3 H2O (R11579, EC 1.14.15.20). Catalysed by heme oxygenase (biliverdin-producing, ferredoxin): TED4 (104592431).
- L-Proline <=> Hydroxyproline. L-Proline + 2-Oxoglutarate + Oxygen <=> Hydroxyproline + Succinate + CO2 (R01252, EC 1.14.11.2). Catalysed by prolyl 4-hydroxylase: 104586383, 104586889, 104586967, 104596367, 104603671, 104603672, 104603673, 104604304, 104604305, 104607893, 104608029, 104613227.
- Hydroxyproline <=> L-1-Pyrroline-3-hydroxy-5-carboxylate. Hydroxyproline + NAD+ <=> L-1-Pyrroline-3-hydroxy-5-carboxylate + NADH + H+ (R03291, EC 1.5.1.2). Catalysed by pyrroline-5-carboxylate reductase: P5CR.
- Hydroxyproline <=> L-1-Pyrroline-3-hydroxy-5-carboxylate. Hydroxyproline + NADP+ <=> L-1-Pyrroline-3-hydroxy-5-carboxylate + NADPH + H+ (R03293, EC 1.5.1.2). Catalysed by pyrroline-5-carboxylate reductase: P5CR.
- alpha-D-Ribose 1-phosphate <=> D-Ribose 5-phosphate (R01057, EC 5.4.2.2). Catalysed by phosphoglucomutase: 104596231, 104603722, 104607342, 104608353.
- UMP <=> UTP. UTP + H2O <=> UMP + Diphosphate (R00662, EC 3.6.1.9). Catalysed by ectonucleotide pyrophosphatase/phosphodiesterase family member 1/3: 104600744.
- UMP <=> Uridine. UMP + H2O <=> Uridine + Orthophosphate (R00963, EC 3.1.3.5). Catalysed by 5'/3'-nucleotidase: 104586648, 104596523, 104600684.
- UMP <=> Uracil. UMP + Diphosphate <=> Uracil + 5-Phospho-alpha-D-ribose 1-diphosphate (R00966, EC 2.4.2.9). Catalysed by uracil phosphoribosyltransferase: UPP (104601122).
- UMP <=> Uridine. UTP + Uridine <=> UDP + UMP (R00967). Catalysed by uridine kinase: 104592917, 104593057, 104594309, 104600491.
- UMP <=> Uridine. GTP + Uridine <=> GDP + UMP (R00968, EC 2.7.1.48). Catalysed by uridine kinase: 104592917, 104593057, 104594309, 104600491.
- UMP <=> Uridine. ITP + Uridine <=> IDP + UMP (R00970). Catalysed by uridine kinase: 104592917, 104593057, 104594309, 104600491.
- UMP <=> Uridine. dGTP + Uridine <=> dGDP + UMP (R01880). Catalysed by uridine kinase: 104592917, 104593057, 104594309, 104600491.
- UMP <=> Uridine. dTTP + Uridine <=> dTDP + UMP (R02097). Catalysed by uridine kinase: 104592917, 104593057, 104594309, 104600491.
- UMP <=> Uridine. dCTP + Uridine <=> dCDP + UMP (R02327). Catalysed by uridine kinase: 104592917, 104593057, 104594309, 104600491.
- UMP <=> Uridine. dUTP + Uridine <=> dUDP + UMP (R02332). Catalysed by uridine kinase: 104592917, 104593057, 104594309, 104600491.
- Riboflavin <=> FMN. FMN + H2O <=> Riboflavin + Orthophosphate (R00548, EC 3.1.3.102, 3.1.3.2). Catalysed by tartrate-resistant acid phosphatase type 5: 104586216, 104607260, 104607262, 104607263, 104607326, 104607327, 104607330; FMN hydrolase / 5-amino-6-(5-phospho-D-ribitylamino)uracil phosphatase: FHY1; riboflavin kinase / FMN hydrolase: 104611604, FMN/FHY.
- FAD <=> FMN. FAD + H2O <=> AMP + FMN (R00160, EC 3.6.1.18, 3.6.1.9). Catalysed by ectonucleotide pyrophosphatase/phosphodiesterase family member 1/3: 104600744; ADP-ribose/FAD diphosphatase: NUDX23 (104603559).
- Thiamin diphosphate <=> Thiamin monophosphate. Thiamin diphosphate + H2O <=> Thiamin monophosphate + Orthophosphate (R00615, EC 3.6.1.15, 3.6.1.-). Catalysed by nucleoside-triphosphatase: 104603772; ribosome biogenesis GTPase / thiamine phosphate phosphatase: EMB1688.
- Thiamin diphosphate <=> Thiamin triphosphate. Thiamin diphosphate + ADP <=> Thiamin triphosphate + AMP (R11319, EC 2.7.4.3). Catalysed by adenylate kinase: AMK2, 104588527, 104591668, 104591677, 104592937, 104594720, 104599336.
- 1-Phosphatidyl-D-myo-inositol <=> Inositol 1-phosphate. 1-Phosphatidyl-D-myo-inositol + H2O <=> Inositol 1-phosphate + 1,2-Diacyl-sn-glycerol (R03332, EC 3.1.4.3). Catalysed by phospholipase C: 104585628, 104585630, 104591750, NPC1 (104596943), 104598241, 104606085, 104608763, 104608764, 104611342.
- Inositol 1-phosphate <=> myo-Inositol. Inositol 1-phosphate + H2O <=> myo-Inositol + Orthophosphate (R01185, EC 3.1.3.25). Catalysed by myo-inositol-1(or 4)-monophosphatase: IMPL1; inositol-phosphate phosphatase / L-galactose 1-phosphate phosphatase: 104594191, 104602512, VTC4; inositol-phosphate phosphatase / L-galactose 1-phosphate phosphatase / histidinol-phosphatase: IMPL2.
- myo-Inositol + CDP-diacylglycerol <=> 1-Phosphatidyl-D-myo-inositol. CDP-diacylglycerol + myo-Inositol <=> CMP + 1-Phosphatidyl-D-myo-inositol (R01802, EC 2.7.8.11). Catalysed by CDP-diacylglycerol--inositol 3-phosphatidyltransferase: 104610234.
- 1-Phosphatidyl-D-myo-inositol <=> 1-Phosphatidyl-1D-myo-inositol 3-phosphate. ATP + 1-Phosphatidyl-D-myo-inositol <=> ADP + 1-Phosphatidyl-1D-myo-inositol 3-phosphate (R03362, EC 2.7.1.137). Catalysed by phosphatidylinositol 3-kinase: VPS34 (104606043).
- 1-Phosphatidyl-D-myo-inositol <=> 1-Phosphatidyl-1D-myo-inositol 3-phosphate. 1-Phosphatidyl-1D-myo-inositol 3-phosphate + H2O <=> 1-Phosphatidyl-D-myo-inositol + Orthophosphate (R03363, EC 3.1.3.67). Catalysed by phosphatidylinositol-3,4,5-trisphosphate 3-phosphatase and dual-specificity protein phosphatase PTEN: 104589843, PTEN1 (104598017), 104605416.
- 1-Phosphatidyl-D-myo-inositol <=> 1-Phosphatidyl-1D-myo-inositol 4-phosphate. 1-Phosphatidyl-1D-myo-inositol 4-phosphate + H2O <=> 1-Phosphatidyl-D-myo-inositol + Orthophosphate (R11680, EC 3.1.3.-). Catalysed by phosphatidylinositol 4-phosphatase: SAC8 (104594919), 104603757, 104612231.
- (GlcN)1 (Ino(acyl)-P)1 (Man)4 (EtN)1 (P)1 <=> (GlcN)1 (Ino(acyl)-P)1 (Man)4 (EtN)2 (P)2. Phosphatidylethanolamine + G00140 <=> 1,2-Diacyl-sn-glycerol + G00141 (R05923, EC 2.7.-.-). Catalysed by GPI ethanolamine phosphate transferase 2/3 subunit F: 104603233, 104612471; GPI ethanolamine phosphate transferase 3 subunit O: 104586505.
- (GlcN)1 (Ino(acyl)-P)1 (Man)4 (EtN)2 (P)2 <=> (GlcN)1 (Ino(acyl)-P)1 (Man)4 (EtN)3 (P)3. Phosphatidylethanolamine + G00141 <=> 1,2-Diacyl-sn-glycerol + G00151 (R05924, EC 2.7.-.-). Catalysed by GPI ethanolamine phosphate transferase 2/3 subunit F: 104603233, 104612471; ethanolamine phosphate transferase 2 subunit G: 104595483.
- Menaquinone <=> Menaquinol. Menaquinone + H+ + NADH <=> Menaquinol + NAD+ (R02964, EC 1.6.5.2). Catalysed by NAD(P)H dehydrogenase (quinone): 104585721, 104588185, 104595758, 104596956, 104604972.
- 2-Polyprenyl-6-methoxyphenol <=> 2-Polyprenyl-6-methoxy-1,4-benzoquinone. 2-Polyprenyl-6-methoxyphenol + Oxygen <=> 2-Polyprenyl-6-methoxy-1,4-benzoquinone + H2O (R08773, EC 1.14.13.-). Catalysed by 4-hydroxy-3-polyprenylbenzoate 5-hydroxylase / 2-methoxy-6-polyprenylphenol 4-hydroxylase: 104609186.
- 2-Polyprenyl-6-methoxy-1,4-benzoquinone <=> 2-Polyprenyl-3-methyl-6-methoxy-1,4-benzoquinone. 2-Polyprenyl-6-methoxy-1,4-benzoquinone + S-Adenosyl-L-methionine <=> 2-Polyprenyl-3-methyl-6-methoxy-1,4-benzoquinone + S-Adenosyl-L-homocysteine (R08774). Catalysed by 2-methoxy-6-polyprenyl-1,4-benzoquinol methylase: 104591634, 104606110.
- L-Homocysteine <=> L-Methionine. S-Methyl-L-methionine + L-Homocysteine <=> 2 L-Methionine (R11063, EC 2.1.1.10). Catalysed by homocysteine S-methyltransferase: 104596590, 104596905, 104598641, 104601878, 104602967.
- UDP-N-acetylmuramoyl-L-alanyl-D-glutamyl-6-carboxy-L-lysyl-D-alanyl-D-alanine <=> Undecaprenyl-diphospho-N-acetylmuramoyl-L-alanyl-D-glutamyl-meso-2,6-diaminopimeloyl-D-alanyl-D-alanine. UDP-N-acetylmuramoyl-L-alanyl-D-glutamyl-6-carboxy-L-lysyl-D-alanyl-D-alanine + di-trans,poly-cis-Undecaprenyl phosphate <=> UMP + Undecaprenyl-diphospho-N-acetylmuramoyl-L-alanyl-D-glutamyl-meso-2,6-diaminopimeloyl-D-alanyl-D-alanine (R05630, EC 2.7.8.13). Catalysed by phospho-N-acetylmuramoyl-pentapeptide-transferase: TRANS11 (104597734).
- Undecaprenyl-diphospho-N-acetylmuramoyl-L-alanyl-D-glutamyl-meso-2,6-diaminopimeloyl-D-alanyl-D-alanine <=> Undecaprenyl-diphospho-N-acetylmuramoyl-(N-acetylglucosamine)-L-alanyl-D-glutamyl-meso-2,6-diaminopimeloyl-D-alanyl-D-alanine. Undecaprenyl-diphospho-N-acetylmuramoyl-L-alanyl-D-glutamyl-meso-2,6-diaminopimeloyl-D-alanyl-D-alanine + UDP-N-acetyl-alpha-D-glucosamine <=> Undecaprenyl-diphospho-N-acetylmuramoyl-(N-acetylglucosamine)-L-alanyl-D-glutamyl-meso-2,6-diaminopimeloyl-D-alanyl-D-alanine + UDP (R05032, EC 2.4.1.227). Catalysed by UDP-N-acetylglucosamine--N-acetylmuramyl-(pentapeptide) pyrophosphoryl-undecaprenol N-acetylglucosamine transferase: 104605180.
- UDP-glucose <=> D-Glucose 1-phosphate. UDP-glucose + H2O <=> UMP + D-Glucose 1-phosphate (R00287, EC 3.6.1.9). Catalysed by ectonucleotide pyrophosphatase/phosphodiesterase family member 1/3: 104600744.
- Sucrose <=> D-Glucose + D-Fructose. Sucrose + H2O <=> D-Fructose + D-Glucose (R00801, EC 3.2.1.20, 3.2.1.26). Catalysed by alpha-glucosidase: 104598340; beta-fructofuranosidase: 104589100, 104598577, 104598711, 104598713, 104600692, 104602296, 104607641.
- alpha,alpha-Trehalose <=> D-Glucose. alpha,alpha-Trehalose + H2O <=> 2 D-Glucose (R00010, EC 3.2.1.28). Catalysed by alpha,alpha-trehalase: TRE1 (104604736).
- UDP-glucose <=> Sucrose. UDP-glucose + D-Fructose <=> UDP + Sucrose (R00806, EC 2.4.1.13). Catalysed by sucrose synthase: 104590476, 104598894, 104606206, 104606968, 104607856.
- UDP-glucose <=> alpha,alpha'-Trehalose 6-phosphate. UDP-glucose + alpha-D-Glucose 6-phosphate <=> UDP + alpha,alpha'-Trehalose 6-phosphate (R02737, EC 2.4.1.15). Catalysed by trehalose 6-phosphate synthase/phosphatase: TPS7 (104586565), 104588804, 104593242, 104605340, 104607308, 104607905, 104608406, 104608984, 104611481, 104611492, 104612356.
- alpha,alpha'-Trehalose 6-phosphate <=> alpha,alpha-Trehalose. alpha,alpha'-Trehalose 6-phosphate + H2O <=> alpha,alpha-Trehalose + Orthophosphate (R02778, EC 3.1.3.12). Catalysed by trehalose 6-phosphate phosphatase: 104598574, 104600120, 104600347, 104602297, 104605952; trehalose 6-phosphate synthase/phosphatase: TPS7, 104588804, 104593242, 104605340, 104607308, 104607905, 104608406, 104608984, 104611481, 104611492, 104612356.
- Cellobiose <=> D-Glucose. Cellobiose + H2O <=> 2 D-Glucose (R00306, EC 3.2.1.21). Catalysed by beta-glucosidase: 104598853, 104598958, 104603497, BGLU41; beta-glucosidase: 104594813, 104596995, 104604111, 104613042; beta-glucosidase: 104587780, 104588903, 104589178, 104597509, BGLU47, 104609066, 104609759.
- Cellulose <=> Cellodextrin. Cellulose + H2O <=> Cellulose + Cellodextrin (R11307, EC 3.2.1.4). Catalysed by endoglucanase: 104588077, 104598715, 104598896, 104600255, 104600374, GH9A4 (104600557), 104602036, 104602272, 104602407, 104602701, 104603995, 104604131, 104606205, 104607353, 104607523, 104612176.
- Cellodextrin <=> Cellobiose. Cellodextrin + (n-2) H2O <=> (n-2) D-Glucose + Cellobiose (R02887, EC 3.2.1.21). Catalysed by beta-glucosidase: 104598853, 104598958, 104603497, BGLU41; beta-glucosidase: 104594813, 104596995, 104604111, 104613042; beta-glucosidase: 104587780, 104588903, 104589178, 104597509, BGLU47, 104609066, 104609759.
- Cellodextrin <=> Cellobiose (R11308, EC 3.2.1.4). Catalysed by endoglucanase: 104588077, 104598715, 104598896, 104600255, 104600374, GH9A4, 104602036, 104602272, 104602407, 104602701, 104603995, 104604131, 104606205, 104607353, 104607523, 104612176.
- 1,3-beta-D-Glucan <=> D-Glucose. 1,3-beta-D-Glucan + H2O <=> D-Glucose + 1,3-beta-D-Glucan (R00308, EC 3.2.1.39). Catalysed by glucan endo-1,3-beta-glucosidase 1/2/3: 104588315, 104604884, 104607366, 104612771; glucan endo-1,3-beta-glucosidase 4: 104597635, 104611111; glucan endo-1,3-beta-glucosidase 5/6: 104593833, 104612654.
- beta-D-Glucoside <=> D-Glucose. beta-D-Glucoside + H2O <=> D-Glucose + ROH (R03527, EC 3.2.1.21). Catalysed by beta-glucosidase: 104598853, 104598958, 104603497, BGLU41; beta-glucosidase: 104594813, 104596995, 104604111, 104613042; beta-glucosidase: 104587780, 104588903, 104589178, 104597509, BGLU47, 104609066, 104609759.
- UDP-glucuronate <=> UDP-apiose. UDP-glucuronate <=> UDP-apiose + CO2 (R01386). Catalysed by UDP-apiose/xylose synthase: 104587342, 104612528.
- D-Glucuronolactone <=> D-Glucarate. D-Glucuronolactone + NAD+ + 2 H2O <=> D-Glucarate + NADH + H+ (R02957, EC 1.2.1.3). Catalysed by aldehyde dehydrogenase (NAD+): 104587549, 104593233, 104602015, 104603467, 104605787, 104607546, 104607896; aldehyde dehydrogenase family 7 member A1: ALDH7B4.
- (GlcNAc)3 (LFuc)1 (Man)3 (Asn)1 <=> (GlcNAc)3 (LFuc)2 (Man)3. GDP-L-fucose + G10770 <=> GDP + G05477 (R11318, EC 2.4.1.214). Catalysed by glycoprotein 3-alpha-L-fucosyltransferase: 104601780, 104606410.
- (GlcNAc)4 (Man)3 (Asn)1 <=> (GlcNAc)4 (Man)3 (Xyl)1 (Asn)1. UDP-D-xylose + G00015 <=> UDP + G00179 (R06016, EC 2.4.2.38). Catalysed by glycoprotein 2-beta-D-xylosyltransferase: XYLT (104606563).
- (GlcNAc)4 (Man)3 (Xyl)1 (Asn)1 <=> (GlcNAc)4 (LFuc)1 (Man)3 (Xyl)1 (Asn)1. GDP-L-fucose + G00179 <=> GDP + G13056 (R09318, EC 2.4.1.214). Catalysed by glycoprotein 3-alpha-L-fucosyltransferase: 104601780, 104606410.
- Indole-3-acetaldehyde <=> Indole-3-acetate. Indole-3-acetaldehyde + NAD+ + H2O <=> Indole-3-acetate + NADH + H+ (R02678, EC 1.2.1.3). Catalysed by aldehyde dehydrogenase (NAD+): 104587549, 104593233, 104602015, 104603467, 104605787, 104607546, 104607896; aldehyde dehydrogenase family 7 member A1: ALDH7B4.
- Indolepyruvate <=> Indole-3-acetate. Indolepyruvate + NADPH + H+ + Oxygen <=> Indole-3-acetate + NADP+ + H2O + CO2 (R10181, EC 1.14.13.168). Catalysed by indole-3-pyruvate monooxygenase: 104585760, 104587633, 104588189, 104588924, 104592211, 104592313, 104595205, 104595275, 104595736, 104602110, 104606783, 104606786, 104610868.
- (Indol-3-yl)acetamide <=> Indole-3-acetate. (Indol-3-yl)acetamide + H2O <=> Indole-3-acetate + Ammonia (R03096, EC 3.5.1.4). Catalysed by amidase: 104605553, 104607875, AMI1.
- L-Tryptophan <=> Indolepyruvate. L-Tryptophan + Pyruvate <=> Indolepyruvate + L-Alanine (R10180, EC 2.6.1.99). Catalysed by L-tryptophan---pyruvate aminotransferase: 104591456, 104591457, 104593122, 104593123, 104605535, 104606093.
- 3,4-Dihydroxy-L-phenylalanine <=> L-Tyrosine. Oxygen + 2 L-Tyrosine <=> 2 3,4-Dihydroxy-L-phenylalanine (R00031, EC 1.10.3.1). Catalysed by polyphenol oxidase: 104586461, PPOA, 104595657, 104601839.
- 3,4-Dihydroxy-L-phenylalanine <=> Dopaquinone. Oxygen + 2 3,4-Dihydroxy-L-phenylalanine <=> 2 Dopaquinone + 2 H2O (R00045, EC 1.10.3.1). Catalysed by polyphenol oxidase: 104586461, PPOA, 104595657, 104601839.
- 3-Hydroxyanthranilate <=> Cinnavalininate. 2 3-Hydroxyanthranilate + 4 Oxygen <=> Cinnavalininate + 2 Superoxide + 2 Hydrogen peroxide + 2 H+ (R02670, EC 1.11.1.6). Catalysed by catalase: 104587122, catalase.
- Nicotinate D-ribonucleotide <=> Nicotinate. Nicotinate D-ribonucleotide + Diphosphate + ADP + Orthophosphate <=> Nicotinate + 5-Phospho-alpha-D-ribose 1-diphosphate + ATP + H2O + H+ (R01724, EC 6.3.4.21). Catalysed by nicotinate phosphoribosyltransferase: 104601745, 104606581.
- Nicotinate D-ribonucleotide <=> Deamino-NAD+. Deamino-NAD+ + H2O <=> AMP + Nicotinate D-ribonucleotide (R03004, EC 3.6.1.22, 3.6.1.9). Catalysed by ectonucleotide pyrophosphatase/phosphodiesterase family member 1/3: 104600744; NAD+ diphosphatase: NUDX19 (104592378).
- Nicotinate D-ribonucleotide <=> Nicotinate D-ribonucleoside. Nicotinate D-ribonucleotide + H2O <=> Nicotinate D-ribonucleoside + Orthophosphate (R03346, EC 3.1.3.5, 3.1.3.-). Catalysed by 5'/3'-nucleotidase: 104586648, 104596523, 104600684; pyrimidine and pyridine-specific 5'-nucleotidase: 104585595.
- Nicotinate D-ribonucleoside <=> Nicotinate. Nicotinate D-ribonucleoside + H2O <=> Nicotinate + D-Ribose (R10046, EC 3.2.2.3). Catalysed by uridine nucleosidase: 104588224, URH2, 104607715.
- NAD+ <=> NADP+. ATP + NAD+ <=> ADP + NADP+ (R00104, EC 2.7.1.23). Catalysed by NAD+ kinase: 104587534, 104589946, NADK2 (104605835), 104606325, 104606668, NADK3 (104608415).
- NAD+ <=> Nicotinamide. NAD+ + Histone N6-acetyl-L-lysine + H2O <=> Nicotinamide + Histone-L-lysine + O-Acetyl-ADP-ribose + H+ (R10633, EC 2.3.1.286). Catalysed by NAD-dependent protein deacetylase/lipoamidase sirtuin 4: SRT2 (104605829); NAD-dependent protein deacetylase sirtuin 6: SRT1 (104594254).
- NAD+ <=> Nicotinamide. NAD+ + Protein N6-acetyl-L-lysine + H2O <=> Nicotinamide + Protein lysine + O-Acetyl-ADP-ribose + H+ (R10634, EC 2.3.1.286). Catalysed by NAD-dependent protein deacetylase/lipoamidase sirtuin 4: SRT2; NAD-dependent protein deacetylase sirtuin 6: SRT1.
- dGDP <=> dGTP. dGTP + Pyruvate <=> dGDP + Phosphoenolpyruvate (R01858, EC 2.7.1.40). Catalysed by pyruvate kinase: 104587381, 104591283, 104591309, 104597708, PKP-BETA1, 104603994, 104604215, 104606028, 104610148, 104610149, PKP3, 104611174, 104611302, 104612526, PKP-ALPHA.
- dGDP <=> dGMP. ATP + dGMP <=> ADP + dGDP (R02090, EC 2.7.4.8). Catalysed by guanylate kinase: 104589239, 104597407, 104612995.
- dCDP <=> dCMP. ATP + dCMP <=> ADP + dCDP (R01665, EC 2.7.4.14). Catalysed by UMP-CMP kinase: 104598600, 104603923, 104606422, 104609882.
- dCDP <=> dCMP. dCDP + H2O <=> dCMP + Orthophosphate (R01667, EC 3.6.1.12). Catalysed by dCTP diphosphatase: 104586285, 104598028, 104598499, 104600908, 104602822.
- Links Enzyme N6-(lipoyl)lysine + 4-Methyl-2-oxopentanoate and [Dihydrolipoyllysine-residue (2-methylpropanoyl)transferase] S-(3-methylbutanoyl)dihydrolipoyllysine. 4-Methyl-2-oxopentanoate + Enzyme N6-(lipoyl)lysine <=> [Dihydrolipoyllysine-residue (2-methylpropanoyl)transferase] S-(3-methylbutanoyl)dihydrolipoyllysine + CO2 (R01702, EC 1.2.4.4). Catalysed by 2-oxoisovalerate dehydrogenase E1 component subunit alpha: 104599555, 104606714; 2-oxoisovalerate dehydrogenase E1 component subunit beta: 104597693.
- (22S)-22-Hydroxycampest-4-en-3-one <=> Campest-4-en-3-one. Campest-4-en-3-one + Oxygen + [Reduced NADPH---hemoprotein reductase] <=> (22S)-22-Hydroxycampest-4-en-3-one + [Oxidized NADPH---hemoprotein reductase] + H2O (R07452, EC 1.14.14.178). Catalysed by steroid 22S-hydroxylase: 104595706, 104601879; steroid 22S-hydroxylase: CYP724A1, 104608289.
- 22alpha-Hydroxy-5alpha-campestan-3-one <=> 5alpha-Campestan-3-one. 5alpha-Campestan-3-one + Oxygen + [Reduced NADPH---hemoprotein reductase] <=> 22alpha-Hydroxy-5alpha-campestan-3-one + [Oxidized NADPH---hemoprotein reductase] + H2O (R07453, EC 1.14.14.178). Catalysed by steroid 22S-hydroxylase: 104595706, 104601879; steroid 22S-hydroxylase: CYP724A1, 104608289.
- 5alpha-Campestan-3-one <=> Campest-4-en-3-one. Campest-4-en-3-one + NADPH + H+ <=> 5alpha-Campestan-3-one + NADP+ (R07429, EC 1.3.1.22). Catalysed by steroid 5-alpha-reductase: DET2.
- 6-Deoxoteasterone <=> 6-Deoxocathasterone. 6-Deoxocathasterone + Oxygen <=> 6-Deoxoteasterone + H2O (R07448, EC 1.14.-.-). Catalysed by 3-epi-6-deoxocathasterone 23-monooxygenase: 104595594, ROT3; 3-epi-6-deoxocathasterone 23-monooxygenase: CYP90D1.
- 3-Dehydro-6-deoxoteasterone <=> 6-Deoxoteasterone. 6-Deoxoteasterone + [Reduced NADPH---hemoprotein reductase] + Oxygen <=> 3-Dehydro-6-deoxoteasterone + [Oxidized NADPH---hemoprotein reductase] + 2 H2O (R12965, EC 1.14.19.79). Catalysed by 3beta,22alpha-dihydroxysteroid 3-dehydrogenase: 104595015, 104601254.
- 1,4-beta-D-Mannan <=> D-Mannose. 1,4-beta-D-Mannan + (n-1) H2O <=> n D-Mannose (R01332, EC 3.2.1.78). Catalysed by mannan endo-1,4-beta-mannosidase: MAN6 (104588360), 104590012, 104594152, 104595645, 104599385, 104601824, 104608228.
- GDP-mannose <=> GDP-L-gulose (R07672, EC 5.1.3.18). Catalysed by GDP-D-mannose 3', 5'-epimerase: 104602849, 104609581, 104613267.
- GDP-L-gulose <=> GDP-L-galactose (R07673, EC 5.1.3.-). Catalysed by GDP-D-mannose 3', 5'-epimerase: 104602849, 104609581, 104613267.
- Ascorbate <=> Dehydroascorbate. Oxygen + 2 Ascorbate <=> 2 Dehydroascorbate + 2 H2O (R00068, EC 1.10.3.3). Catalysed by L-ascorbate oxidase: 104590804, 104593517, 104607198.
